Metabolic pathways - Pseudomonas silvicola (part 1 of 7)
KEGG pathway psiv01100
Organism: Pseudomonas silvicola (Prokaryotes > Bacteria > other Gammaproteobacteria > Pseudomonas)
The steps and any description are KEGG's general ones. This genome's genes are matched to them by orthology.
Only part of this genome's gene assignments is listed here.
Class: Pathway map

Fatty acid biosynthesis, elongation (module M00083, complete in this genome)
1) Acetyl-[acyl-carrier protein] + Malonyl-[acyl-carrier protein] <=> Acetoacetyl-[acp]. Reaction R04355.
2) Acetoacetyl-[acp] <=> (3R)-3-Hydroxybutanoyl-[acyl-carrier protein]. (3R)-3-Hydroxybutanoyl-[acyl-carrier protein] + NADP+ <=> Acetoacetyl-[acp] + NADPH + H+ (R04533, EC 1.1.1.100). Catalysed by 3-oxoacyl-[acyl-carrier protein] reductase: fabG (LZ023_13300).
3) (3R)-3-Hydroxybutanoyl-[acyl-carrier protein] <=> But-2-enoyl-[acyl-carrier protein]. (3R)-3-Hydroxybutanoyl-[acyl-carrier protein] <=> But-2-enoyl-[acyl-carrier protein] + H2O (R04428, EC 4.2.1.59). Catalysed by 3-hydroxyacyl-[acyl-carrier protein] dehydratase / trans-2-decenoyl-[acyl-carrier protein] isomerase: fabA (LZ023_29725); 3-hydroxyacyl-[acyl-carrier-protein] dehydratase: fabZ (LZ023_11755).
4) But-2-enoyl-[acyl-carrier protein] <=> Butyryl-[acp]. Butyryl-[acp] + NAD+ <=> But-2-enoyl-[acyl-carrier protein] + NADH + H+ (R04429, EC 1.3.1.9). Catalysed by enoyl-[acyl-carrier protein] reductase I: fabI (LZ023_17540). Alternatively: Butyryl-[acp] + NADP+ <=> But-2-enoyl-[acyl-carrier protein] + NADPH + H+ (R04430, EC 1.3.1.10). Catalysed by enoyl-[acyl-carrier protein] reductase I: fabI.
5) Butyryl-[acp] + Malonyl-[acyl-carrier protein] <=> 3-Oxohexanoyl-[acp]. Reaction R04952.
6) 3-Oxohexanoyl-[acp] <=> (3R)-3-Hydroxyhexanoyl-[acyl-carrier protein]. (3R)-3-Hydroxyhexanoyl-[acyl-carrier protein] + NADP+ <=> 3-Oxohexanoyl-[acp] + NADPH + H+ (R04953, EC 1.1.1.100). Catalysed by 3-oxoacyl-[acyl-carrier protein] reductase: fabG.
7) (3R)-3-Hydroxyhexanoyl-[acyl-carrier protein] <=> trans-Hex-2-enoyl-[acp]. (3R)-3-Hydroxyhexanoyl-[acyl-carrier protein] <=> trans-Hex-2-enoyl-[acp] + H2O (R04954, EC 4.2.1.59). Catalysed by 3-hydroxyacyl-[acyl-carrier protein] dehydratase / trans-2-decenoyl-[acyl-carrier protein] isomerase: fabA; 3-hydroxyacyl-[acyl-carrier-protein] dehydratase: fabZ.
8) trans-Hex-2-enoyl-[acp] <=> Hexanoyl-[acp]. Hexanoyl-[acp] + NAD+ <=> trans-Hex-2-enoyl-[acp] + NADH + H+ (R04955, EC 1.3.1.9). Catalysed by enoyl-[acyl-carrier protein] reductase I: fabI. Alternatively: Hexanoyl-[acp] + NADP+ <=> trans-Hex-2-enoyl-[acp] + NADPH + H+ (R04956, EC 1.3.1.10). Catalysed by enoyl-[acyl-carrier protein] reductase I: fabI.
9) Hexanoyl-[acp] + Malonyl-[acyl-carrier protein] <=> 3-Oxooctanoyl-[acp]. Reaction R04957.
10) 3-Oxooctanoyl-[acp] <=> (3R)-3-Hydroxyoctanoyl-[acyl-carrier protein]. (3R)-3-Hydroxyoctanoyl-[acyl-carrier protein] + NADP+ <=> 3-Oxooctanoyl-[acp] + NADPH + H+ (R04536, EC 1.1.1.100). Catalysed by 3-oxoacyl-[acyl-carrier protein] reductase: fabG.
11) (3R)-3-Hydroxyoctanoyl-[acyl-carrier protein] <=> trans-Oct-2-enoyl-[acp]. (3R)-3-Hydroxyoctanoyl-[acyl-carrier protein] <=> trans-Oct-2-enoyl-[acp] + H2O (R04537, EC 4.2.1.59). Catalysed by 3-hydroxyacyl-[acyl-carrier protein] dehydratase / trans-2-decenoyl-[acyl-carrier protein] isomerase: fabA; 3-hydroxyacyl-[acyl-carrier-protein] dehydratase: fabZ.
12) trans-Oct-2-enoyl-[acp] <=> Octanoyl-[acp]. Octanoyl-[acp] + NAD+ <=> trans-Oct-2-enoyl-[acp] + NADH + H+ (R04958, EC 1.3.1.9). Catalysed by enoyl-[acyl-carrier protein] reductase I: fabI. Alternatively: Octanoyl-[acp] + NADP+ <=> trans-Oct-2-enoyl-[acp] + NADPH + H+ (R04959, EC 1.3.1.10). Catalysed by enoyl-[acyl-carrier protein] reductase I: fabI.
13) Octanoyl-[acp] + Malonyl-[acyl-carrier protein] <=> 3-Oxodecanoyl-[acp]. Reaction R04960.
14) 3-Oxodecanoyl-[acp] <=> (3R)-3-Hydroxydecanoyl-[acyl-carrier protein]. (3R)-3-Hydroxydecanoyl-[acyl-carrier protein] + NADP+ <=> 3-Oxodecanoyl-[acp] + NADPH (R04534, EC 1.1.1.100). Catalysed by 3-oxoacyl-[acyl-carrier protein] reductase: fabG.
15) (3R)-3-Hydroxydecanoyl-[acyl-carrier protein] <=> trans-Dec-2-enoyl-[acp]. (3R)-3-Hydroxydecanoyl-[acyl-carrier protein] <=> trans-Dec-2-enoyl-[acp] + H2O (R04535, EC 4.2.1.59). Catalysed by 3-hydroxyacyl-[acyl-carrier protein] dehydratase / trans-2-decenoyl-[acyl-carrier protein] isomerase: fabA; 3-hydroxyacyl-[acyl-carrier-protein] dehydratase: fabZ.
16) trans-Dec-2-enoyl-[acp] <=> Decanoyl-[acp]. Decanoyl-[acp] + NAD+ <=> trans-Dec-2-enoyl-[acp] + NADH + H+ (R04961, EC 1.3.1.9). Catalysed by enoyl-[acyl-carrier protein] reductase I: fabI. Alternatively: Decanoyl-[acp] + NADP+ <=> trans-Dec-2-enoyl-[acp] + NADPH + H+ (R04962, EC 1.3.1.10). Catalysed by enoyl-[acyl-carrier protein] reductase I: fabI.
17) Decanoyl-[acp] + Malonyl-[acyl-carrier protein] <=> 3-Oxododecanoyl-[acp]. Reaction R04963.
18) 3-Oxododecanoyl-[acp] <=> (3R)-3-Hydroxydodecanoyl-[acyl-carrier protein]. (3R)-3-Hydroxydodecanoyl-[acyl-carrier protein] + NADP+ <=> 3-Oxododecanoyl-[acp] + NADPH + H+ (R04964, EC 1.1.1.100). Catalysed by 3-oxoacyl-[acyl-carrier protein] reductase: fabG.
19) (3R)-3-Hydroxydodecanoyl-[acyl-carrier protein] <=> trans-Dodec-2-enoyl-[acp]. (3R)-3-Hydroxydodecanoyl-[acyl-carrier protein] <=> trans-Dodec-2-enoyl-[acp] + H2O (R04965, EC 4.2.1.59). Catalysed by 3-hydroxyacyl-[acyl-carrier protein] dehydratase / trans-2-decenoyl-[acyl-carrier protein] isomerase: fabA; 3-hydroxyacyl-[acyl-carrier-protein] dehydratase: fabZ.
20) trans-Dodec-2-enoyl-[acp] <=> Dodecanoyl-[acyl-carrier protein]. Dodecanoyl-[acyl-carrier protein] + NAD+ <=> trans-Dodec-2-enoyl-[acp] + NADH + H+ (R04724, EC 1.3.1.9). Catalysed by enoyl-[acyl-carrier protein] reductase I: fabI. Alternatively: Dodecanoyl-[acyl-carrier protein] + NADP+ <=> trans-Dodec-2-enoyl-[acp] + NADPH + H+ (R04725, EC 1.3.1.10). Catalysed by enoyl-[acyl-carrier protein] reductase I: fabI.
21) Dodecanoyl-[acyl-carrier protein] + Malonyl-[acyl-carrier protein] <=> 3-Oxotetradecanoyl-[acp]. Reaction R04726.
22) 3-Oxotetradecanoyl-[acp] <=> (3R)-3-Hydroxytetradecanoyl-[acyl-carrier protein]. (3R)-3-Hydroxytetradecanoyl-[acyl-carrier protein] + NADP+ <=> 3-Oxotetradecanoyl-[acp] + NADPH + H+ (R04566, EC 1.1.1.100). Catalysed by 3-oxoacyl-[acyl-carrier protein] reductase: fabG.
23) (3R)-3-Hydroxytetradecanoyl-[acyl-carrier protein] <=> trans-Tetradec-2-enoyl-[acp]. (3R)-3-Hydroxytetradecanoyl-[acyl-carrier protein] <=> trans-Tetradec-2-enoyl-[acp] + H2O (R04568, EC 4.2.1.59). Catalysed by 3-hydroxyacyl-[acyl-carrier protein] dehydratase / trans-2-decenoyl-[acyl-carrier protein] isomerase: fabA; 3-hydroxyacyl-[acyl-carrier-protein] dehydratase: fabZ.
24) trans-Tetradec-2-enoyl-[acp] <=> Tetradecanoyl-[acp]. Tetradecanoyl-[acp] + NAD+ <=> trans-Tetradec-2-enoyl-[acp] + NADH + H+ (R04966, EC 1.3.1.9). Catalysed by enoyl-[acyl-carrier protein] reductase I: fabI. Alternatively: Tetradecanoyl-[acp] + NADP+ <=> trans-Tetradec-2-enoyl-[acp] + NADPH + H+ (R04967, EC 1.3.1.10). Catalysed by enoyl-[acyl-carrier protein] reductase I: fabI.
25) Tetradecanoyl-[acp] + Malonyl-[acyl-carrier protein] <=> 3-Oxohexadecanoyl-[acp]. Reaction R04968.
26) 3-Oxohexadecanoyl-[acp] <=> (3R)-3-Hydroxypalmitoyl-[acyl-carrier protein]. (3R)-3-Hydroxypalmitoyl-[acyl-carrier protein] + NADP+ <=> 3-Oxohexadecanoyl-[acp] + NADPH + H+ (R04543, EC 1.1.1.100). Catalysed by 3-oxoacyl-[acyl-carrier protein] reductase: fabG.
27) (3R)-3-Hydroxypalmitoyl-[acyl-carrier protein] <=> trans-Hexadec-2-enoyl-[acp]. (3R)-3-Hydroxypalmitoyl-[acyl-carrier protein] <=> trans-Hexadec-2-enoyl-[acp] + H2O (R04544, EC 4.2.1.59). Catalysed by 3-hydroxyacyl-[acyl-carrier protein] dehydratase / trans-2-decenoyl-[acyl-carrier protein] isomerase: fabA; 3-hydroxyacyl-[acyl-carrier-protein] dehydratase: fabZ.
28) trans-Hexadec-2-enoyl-[acp] <=> Hexadecanoyl-[acp]. Hexadecanoyl-[acp] + NAD+ <=> trans-Hexadec-2-enoyl-[acp] + NADH + H+ (R04969, EC 1.3.1.9). Catalysed by enoyl-[acyl-carrier protein] reductase I: fabI. Alternatively: Hexadecanoyl-[acp] + NADP+ <=> trans-Hexadec-2-enoyl-[acp] + NADPH + H+ (R04970, EC 1.3.1.10). Catalysed by enoyl-[acyl-carrier protein] reductase I: fabI.

beta-Oxidation (module M00087, complete in this genome)
1) Palmitoyl-CoA <=> trans-Hexadec-2-enoyl-CoA. Palmitoyl-CoA + FAD <=> trans-Hexadec-2-enoyl-CoA + FADH2 (R01279, EC 1.3.8.7). Catalysed by acyl-CoA dehydrogenase: LZ023_20430.
2) trans-Hexadec-2-enoyl-CoA <=> (S)-3-Hydroxyhexadecanoyl-CoA. (S)-3-Hydroxyhexadecanoyl-CoA <=> trans-Hexadec-2-enoyl-CoA + H2O (R04738, EC 4.2.1.17). Catalysed by enoyl-CoA hydratase: LZ023_24500; 3-hydroxyacyl-CoA dehydrogenase / enoyl-CoA hydratase / 3-hydroxybutyryl-CoA epimerase: LZ023_20365; 3-hydroxyacyl-CoA dehydrogenase / enoyl-CoA hydratase / 3-hydroxybutyryl-CoA epimerase / enoyl-CoA isomerase: fadB (LZ023_15875), fadB (LZ023_20435).
3) (S)-3-Hydroxyhexadecanoyl-CoA <=> 3-Oxopalmitoyl-CoA. (S)-3-Hydroxyhexadecanoyl-CoA + NAD+ <=> 3-Oxopalmitoyl-CoA + NADH + H+ (R04737, EC 1.1.1.35). Catalysed by 3-hydroxyacyl-CoA dehydrogenase / enoyl-CoA hydratase / 3-hydroxybutyryl-CoA epimerase: LZ023_20365; 3-hydroxyacyl-CoA dehydrogenase / enoyl-CoA hydratase / 3-hydroxybutyryl-CoA epimerase / enoyl-CoA isomerase: fadB.
4) 3-Oxopalmitoyl-CoA <=> Tetradecanoyl-CoA + Acetyl-CoA. Tetradecanoyl-CoA + Acetyl-CoA <=> CoA + 3-Oxopalmitoyl-CoA (R03991, EC 2.3.1.16). Catalysed by acetyl-CoA acyltransferase: LZ023_20425.
5) Tetradecanoyl-CoA <=> trans-Tetradec-2-enoyl-CoA. Tetradecanoyl-CoA + FAD <=> trans-Tetradec-2-enoyl-CoA + FADH2 (R03990, EC 1.3.8.7). Catalysed by acyl-CoA dehydrogenase: LZ023_20430.
6) trans-Tetradec-2-enoyl-CoA <=> (S)-3-Hydroxytetradecanoyl-CoA. (S)-3-Hydroxytetradecanoyl-CoA <=> trans-Tetradec-2-enoyl-CoA + H2O (R04740, EC 4.2.1.17). Catalysed by enoyl-CoA hydratase: LZ023_24500; 3-hydroxyacyl-CoA dehydrogenase / enoyl-CoA hydratase / 3-hydroxybutyryl-CoA epimerase: LZ023_20365; 3-hydroxyacyl-CoA dehydrogenase / enoyl-CoA hydratase / 3-hydroxybutyryl-CoA epimerase / enoyl-CoA isomerase: fadB.
7) (S)-3-Hydroxytetradecanoyl-CoA <=> 3-Oxotetradecanoyl-CoA. (S)-3-Hydroxytetradecanoyl-CoA + NAD+ <=> 3-Oxotetradecanoyl-CoA + NADH (R04739, EC 1.1.1.35). Catalysed by 3-hydroxyacyl-CoA dehydrogenase / enoyl-CoA hydratase / 3-hydroxybutyryl-CoA epimerase: LZ023_20365; 3-hydroxyacyl-CoA dehydrogenase / enoyl-CoA hydratase / 3-hydroxybutyryl-CoA epimerase / enoyl-CoA isomerase: fadB.
8) 3-Oxotetradecanoyl-CoA <=> Lauroyl-CoA + Acetyl-CoA. Lauroyl-CoA + Acetyl-CoA <=> CoA + 3-Oxotetradecanoyl-CoA (R03858, EC 2.3.1.16). Catalysed by acetyl-CoA acyltransferase: LZ023_20425.
9) Lauroyl-CoA <=> 2-trans-Dodecenoyl-CoA. Lauroyl-CoA + FAD <=> 2-trans-Dodecenoyl-CoA + FADH2 (R03857, EC 1.3.8.7). Catalysed by acyl-CoA dehydrogenase: LZ023_20430.
10) 2-trans-Dodecenoyl-CoA <=> (S)-3-Hydroxydodecanoyl-CoA. (S)-3-Hydroxydodecanoyl-CoA <=> 2-trans-Dodecenoyl-CoA + H2O (R04170, EC 4.2.1.17). Catalysed by enoyl-CoA hydratase: LZ023_24500; 3-hydroxyacyl-CoA dehydrogenase / enoyl-CoA hydratase / 3-hydroxybutyryl-CoA epimerase: LZ023_20365; 3-hydroxyacyl-CoA dehydrogenase / enoyl-CoA hydratase / 3-hydroxybutyryl-CoA epimerase / enoyl-CoA isomerase: fadB.
11) (S)-3-Hydroxydodecanoyl-CoA <=> 3-Oxododecanoyl-CoA. (S)-3-Hydroxydodecanoyl-CoA + NAD+ <=> 3-Oxododecanoyl-CoA + NADH + H+ (R04741, EC 1.1.1.35). Catalysed by 3-hydroxyacyl-CoA dehydrogenase / enoyl-CoA hydratase / 3-hydroxybutyryl-CoA epimerase: LZ023_20365; 3-hydroxyacyl-CoA dehydrogenase / enoyl-CoA hydratase / 3-hydroxybutyryl-CoA epimerase / enoyl-CoA isomerase: fadB.
12) 3-Oxododecanoyl-CoA <=> Decanoyl-CoA + Acetyl-CoA. Decanoyl-CoA + Acetyl-CoA <=> CoA + 3-Oxododecanoyl-CoA (R04742, EC 2.3.1.16). Catalysed by acetyl-CoA acyltransferase: LZ023_20425.
13) Decanoyl-CoA <=> trans-Dec-2-enoyl-CoA. Decanoyl-CoA + FAD <=> trans-Dec-2-enoyl-CoA + FADH2 (R04754, EC 1.3.8.7). Catalysed by acyl-CoA dehydrogenase: LZ023_20430.
14) trans-Dec-2-enoyl-CoA <=> (S)-Hydroxydecanoyl-CoA. (S)-Hydroxydecanoyl-CoA <=> trans-Dec-2-enoyl-CoA + H2O (R04744, EC 4.2.1.17). Catalysed by enoyl-CoA hydratase: LZ023_24500; 3-hydroxyacyl-CoA dehydrogenase / enoyl-CoA hydratase / 3-hydroxybutyryl-CoA epimerase: LZ023_20365; 3-hydroxyacyl-CoA dehydrogenase / enoyl-CoA hydratase / 3-hydroxybutyryl-CoA epimerase / enoyl-CoA isomerase: fadB.
15) (S)-Hydroxydecanoyl-CoA <=> 3-Oxodecanoyl-CoA. Reaction R04743.
16) 3-Oxodecanoyl-CoA <=> Octanoyl-CoA + Acetyl-CoA. Octanoyl-CoA + Acetyl-CoA <=> CoA + 3-Oxodecanoyl-CoA (R03778, EC 2.3.1.16). Catalysed by acetyl-CoA acyltransferase: LZ023_20425.
17) Octanoyl-CoA <=> trans-Oct-2-enoyl-CoA. Octanoyl-CoA + FAD <=> trans-Oct-2-enoyl-CoA + FADH2 (R03777, EC 1.3.8.7). Catalysed by acyl-CoA dehydrogenase: LZ023_20430.
18) trans-Oct-2-enoyl-CoA <=> (S)-3-Hydroxyoctanoyl-CoA. (S)-3-Hydroxyoctanoyl-CoA <=> trans-Oct-2-enoyl-CoA + H2O (R04746, EC 4.2.1.17). Catalysed by enoyl-CoA hydratase: LZ023_24500; 3-hydroxyacyl-CoA dehydrogenase / enoyl-CoA hydratase / 3-hydroxybutyryl-CoA epimerase: LZ023_20365; 3-hydroxyacyl-CoA dehydrogenase / enoyl-CoA hydratase / 3-hydroxybutyryl-CoA epimerase / enoyl-CoA isomerase: fadB.
19) (S)-3-Hydroxyoctanoyl-CoA <=> 3-Oxooctanoyl-CoA. (S)-3-Hydroxyoctanoyl-CoA + NAD+ <=> 3-Oxooctanoyl-CoA + NADH + H+ (R04745, EC 1.1.1.35). Catalysed by 3-hydroxyacyl-CoA dehydrogenase / enoyl-CoA hydratase / 3-hydroxybutyryl-CoA epimerase: LZ023_20365; 3-hydroxyacyl-CoA dehydrogenase / enoyl-CoA hydratase / 3-hydroxybutyryl-CoA epimerase / enoyl-CoA isomerase: fadB.
20) 3-Oxooctanoyl-CoA <=> Hexanoyl-CoA + Acetyl-CoA. Hexanoyl-CoA + Acetyl-CoA <=> CoA + 3-Oxooctanoyl-CoA (R04747, EC 2.3.1.16). Catalysed by acetyl-CoA acyltransferase: LZ023_20425.
21) Hexanoyl-CoA <=> trans-Hex-2-enoyl-CoA. Hexanoyl-CoA + FAD <=> trans-Hex-2-enoyl-CoA + FADH2 (R04751, EC 1.3.8.1, 1.3.8.7). Catalysed by butyryl-CoA dehydrogenase: LZ023_19120; acyl-CoA dehydrogenase: LZ023_20430.
22) trans-Hex-2-enoyl-CoA <=> (S)-Hydroxyhexanoyl-CoA. (S)-Hydroxyhexanoyl-CoA <=> trans-Hex-2-enoyl-CoA + H2O (R04749, EC 4.2.1.17). Catalysed by enoyl-CoA hydratase: LZ023_24500; 3-hydroxyacyl-CoA dehydrogenase / enoyl-CoA hydratase / 3-hydroxybutyryl-CoA epimerase: LZ023_20365; 3-hydroxyacyl-CoA dehydrogenase / enoyl-CoA hydratase / 3-hydroxybutyryl-CoA epimerase / enoyl-CoA isomerase: fadB.
23) (S)-Hydroxyhexanoyl-CoA <=> 3-Oxohexanoyl-CoA. (S)-Hydroxyhexanoyl-CoA + NAD+ <=> 3-Oxohexanoyl-CoA + NADH + H+ (R04748, EC 1.1.1.35). Catalysed by 3-hydroxyacyl-CoA dehydrogenase / enoyl-CoA hydratase / 3-hydroxybutyryl-CoA epimerase: LZ023_20365; 3-hydroxyacyl-CoA dehydrogenase / enoyl-CoA hydratase / 3-hydroxybutyryl-CoA epimerase / enoyl-CoA isomerase: fadB.
24) 3-Oxohexanoyl-CoA <=> Butanoyl-CoA + Acetyl-CoA. Acetyl-CoA + Butanoyl-CoA <=> CoA + 3-Oxohexanoyl-CoA (R01177, EC 2.3.1.16). Catalysed by acetyl-CoA acyltransferase: LZ023_20425.
25) Butanoyl-CoA <=> Crotonoyl-CoA. Butanoyl-CoA + FAD <=> FADH2 + Crotonoyl-CoA (R01175, EC 1.3.8.1, 1.3.8.7). Catalysed by butyryl-CoA dehydrogenase: LZ023_19120; acyl-CoA dehydrogenase: LZ023_20430.
26) Crotonoyl-CoA <=> (S)-3-Hydroxybutanoyl-CoA. (S)-3-Hydroxybutanoyl-CoA <=> Crotonoyl-CoA + H2O (R03026, EC 4.2.1.17). Catalysed by enoyl-CoA hydratase: LZ023_24500; 3-hydroxyacyl-CoA dehydrogenase / enoyl-CoA hydratase / 3-hydroxybutyryl-CoA epimerase: LZ023_20365; 3-hydroxyacyl-CoA dehydrogenase / enoyl-CoA hydratase / 3-hydroxybutyryl-CoA epimerase / enoyl-CoA isomerase: fadB.
27) (S)-3-Hydroxybutanoyl-CoA <=> Acetoacetyl-CoA. (S)-3-Hydroxybutanoyl-CoA + NAD+ <=> Acetoacetyl-CoA + NADH + H+ (R01975, EC 1.1.1.35). Catalysed by 3-hydroxyacyl-CoA dehydrogenase / enoyl-CoA hydratase / 3-hydroxybutyryl-CoA epimerase: LZ023_20365; 3-hydroxyacyl-CoA dehydrogenase / enoyl-CoA hydratase / 3-hydroxybutyryl-CoA epimerase / enoyl-CoA isomerase: fadB.
28) Acetoacetyl-CoA <=> Acetyl-CoA. 2 Acetyl-CoA <=> CoA + Acetoacetyl-CoA (R00238, EC 2.3.1.16). Catalysed by acetyl-CoA acyltransferase: LZ023_20425.

Pentose phosphate pathway (Pentose phosphate cycle) (module M00004, complete in this genome)
1) beta-D-Glucose 6-phosphate <=> D-Glucono-1,5-lactone 6-phosphate. beta-D-Glucose 6-phosphate + NADP+ <=> D-Glucono-1,5-lactone 6-phosphate + NADPH + H+ (R02736, EC 1.1.1.363, 1.1.1.49). Catalysed by glucose-6-phosphate 1-dehydrogenase: zwf (LZ023_27840), zwf (LZ023_33390). Alternatively: beta-D-Glucose 6-phosphate + NAD+ <=> D-Glucono-1,5-lactone 6-phosphate + NADH + H+ (R10907, EC 1.1.1.363). Catalysed by glucose-6-phosphate 1-dehydrogenase: zwf.
2) D-Glucono-1,5-lactone 6-phosphate <=> 6-Phospho-D-gluconate. D-Glucono-1,5-lactone 6-phosphate + H2O <=> 6-Phospho-D-gluconate (R02035, EC 3.1.1.31). Catalysed by 6-phosphogluconolactonase: pgl (LZ023_33385); 6-phosphogluconolactonase: LZ023_22485.
3) 6-Phospho-D-gluconate <=> D-Ribulose 5-phosphate. 6-Phospho-D-gluconate + NADP+ <=> D-Ribulose 5-phosphate + CO2 + NADPH + H+ (R01528, EC 1.1.1.44). Catalysed by 6-phosphogluconate dehydrogenase: gnd (LZ023_27845). Alternatively: 6-Phospho-D-gluconate + NAD+ <=> D-Ribulose 5-phosphate + CO2 + NADH + H+ (R10221, EC 1.1.1.343). Catalysed by 6-phosphogluconate dehydrogenase: gnd.
4) D-Ribulose 5-phosphate <=> D-Xylulose 5-phosphate (R01529, EC 5.1.3.1). Catalysed by ribulose-phosphate 3-epimerase: rpe (LZ023_07375).
5) From the product of step 3: D-Ribulose 5-phosphate <=> D-Ribose 5-phosphate. D-Ribose 5-phosphate <=> D-Ribulose 5-phosphate (R01056, EC 5.3.1.6). Catalysed by ribose 5-phosphate isomerase A: rpiA (LZ023_05695).
6) D-Ribose 5-phosphate + D-Xylulose 5-phosphate <=> Sedoheptulose 7-phosphate + D-Glyceraldehyde 3-phosphate. Sedoheptulose 7-phosphate + D-Glyceraldehyde 3-phosphate <=> D-Ribose 5-phosphate + D-Xylulose 5-phosphate (R01641, EC 2.2.1.1). Catalysed by transketolase: tkt (LZ023_06515), LZ023_23595.
7) Sedoheptulose 7-phosphate + D-Glyceraldehyde 3-phosphate <=> D-Erythrose 4-phosphate + D-Fructose 6-phosphate (R08575, EC 2.2.1.2). Catalysed by transaldolase: tal (LZ023_16030).
8) D-Erythrose 4-phosphate + D-Xylulose 5-phosphate <=> D-Fructose 6-phosphate + D-Glyceraldehyde 3-phosphate. D-Fructose 6-phosphate + D-Glyceraldehyde 3-phosphate <=> D-Erythrose 4-phosphate + D-Xylulose 5-phosphate (R01067, EC 2.2.1.1). Catalysed by transketolase: tkt, LZ023_23595.
9) D-Fructose 6-phosphate <=> alpha-D-Glucose 6-phosphate. alpha-D-Glucose 6-phosphate <=> D-Fructose 6-phosphate (R13199, EC 5.3.1.9). Catalysed by glucose-6-phosphate isomerase: pgi (LZ023_00300).
10) alpha-D-Glucose 6-phosphate <=> beta-D-Glucose 6-phosphate (R02739, EC 5.3.1.9). Catalysed by glucose-6-phosphate isomerase: pgi.

De novo purine biosynthesis, PRPP + glutamine => IMP (module M00048, complete in this genome)
1) 5-Phospho-alpha-D-ribose 1-diphosphate + L-Glutamine <=> 5-Phosphoribosylamine. 5-Phosphoribosylamine + Diphosphate + L-Glutamate <=> L-Glutamine + 5-Phospho-alpha-D-ribose 1-diphosphate + H2O (R01072, EC 2.4.2.14). Catalysed by amidophosphoribosyltransferase: purF (LZ023_30655).
2) 5-Phosphoribosylamine <=> 5'-Phosphoribosylglycinamide. ATP + 5-Phosphoribosylamine + Glycine <=> ADP + Orthophosphate + 5'-Phosphoribosylglycinamide (R04144, EC 6.3.4.13). Catalysed by phosphoribosylamine---glycine ligase: purD (LZ023_01035).
3) 5'-Phosphoribosylglycinamide <=> 5'-Phosphoribosyl-N-formylglycinamide. 10-Formyltetrahydrofolate + 5'-Phosphoribosylglycinamide <=> Tetrahydrofolate + 5'-Phosphoribosyl-N-formylglycinamide (R04325, EC 2.1.2.2). Catalysed by phosphoribosylglycinamide formyltransferase 1: purN (LZ023_31610). Alternatively: Formate + ATP + 5'-Phosphoribosylglycinamide <=> ADP + Orthophosphate + 5'-Phosphoribosyl-N-formylglycinamide (R06974, EC 6.3.1.21). Catalysed by phosphoribosylglycinamide formyltransferase 2: purT (LZ023_32770).
4) 5'-Phosphoribosyl-N-formylglycinamide <=> 2-(Formamido)-N1-(5'-phosphoribosyl)acetamidine. ATP + 5'-Phosphoribosyl-N-formylglycinamide + L-Glutamine + H2O <=> ADP + Orthophosphate + 2-(Formamido)-N1-(5'-phosphoribosyl)acetamidine + L-Glutamate (R04463, EC 6.3.5.3). Catalysed by phosphoribosylformylglycinamidine synthase: purL (LZ023_32820).
5) 2-(Formamido)-N1-(5'-phosphoribosyl)acetamidine <=> Aminoimidazole ribotide. ATP + 2-(Formamido)-N1-(5'-phosphoribosyl)acetamidine <=> ADP + Orthophosphate + Aminoimidazole ribotide (R04208, EC 6.3.3.1). Catalysed by phosphoribosylformylglycinamidine cyclo-ligase: purM (LZ023_31605).
6) Aminoimidazole ribotide <=> 5-Carboxyamino-1-(5-phospho-D-ribosyl)imidazole. Reaction R07404.
7) 5-Carboxyamino-1-(5-phospho-D-ribosyl)imidazole <=> 1-(5-Phospho-D-ribosyl)-5-amino-4-imidazolecarboxylate (R07405, EC 5.4.99.18). Catalysed by 5-(carboxyamino)imidazole ribonucleotide mutase: purE (LZ023_04930).
8) 1-(5-Phospho-D-ribosyl)-5-amino-4-imidazolecarboxylate <=> 1-(5'-Phosphoribosyl)-5-amino-4-(N-succinocarboxamide)-imidazole. Reaction R04591.
9) 1-(5'-Phosphoribosyl)-5-amino-4-(N-succinocarboxamide)-imidazole <=> 1-(5'-Phosphoribosyl)-5-amino-4-imidazolecarboxamide. 1-(5'-Phosphoribosyl)-5-amino-4-(N-succinocarboxamide)-imidazole <=> Fumarate + 1-(5'-Phosphoribosyl)-5-amino-4-imidazolecarboxamide (R04559, EC 4.3.2.2). Catalysed by adenylosuccinate lyase: purB (LZ023_16740).
10) 1-(5'-Phosphoribosyl)-5-amino-4-imidazolecarboxamide <=> 1-(5'-Phosphoribosyl)-5-formamido-4-imidazolecarboxamide. 10-Formyltetrahydrofolate + 1-(5'-Phosphoribosyl)-5-amino-4-imidazolecarboxamide <=> Tetrahydrofolate + 1-(5'-Phosphoribosyl)-5-formamido-4-imidazolecarboxamide (R04560, EC 2.1.2.3). Catalysed by phosphoribosylaminoimidazolecarboxamide formyltransferase / IMP cyclohydrolase: purH (LZ023_01030).
11) 1-(5'-Phosphoribosyl)-5-formamido-4-imidazolecarboxamide <=> IMP. IMP + H2O <=> 1-(5'-Phosphoribosyl)-5-formamido-4-imidazolecarboxamide (R01127, EC 3.5.4.10). Catalysed by phosphoribosylaminoimidazolecarboxamide formyltransferase / IMP cyclohydrolase: purH.

Heme biosynthesis, plants and bacteria, glutamate => heme (module M00121, complete in this genome)
1) L-Glutamate <=> L-Glutamyl-tRNA(Glu). tRNA(Glu) + L-Glutamate + ATP <=> L-Glutamyl-tRNA(Glu) + Diphosphate + AMP (R05578, EC 6.1.1.17). Catalysed by glutamyl-tRNA synthetase: gltX (LZ023_30800).
2) L-Glutamyl-tRNA(Glu) <=> (S)-4-Amino-5-oxopentanoate. L-Glutamyl-tRNA(Glu) + NADPH + H+ <=> (S)-4-Amino-5-oxopentanoate + tRNA(Glu) + NADP+ (R04109, EC 1.2.1.70). Catalysed by glutamyl-tRNA reductase: hemA (LZ023_34300).
3) (S)-4-Amino-5-oxopentanoate <=> 5-Aminolevulinate. 5-Aminolevulinate <=> (S)-4-Amino-5-oxopentanoate (R02272, EC 5.4.3.8). Catalysed by glutamate-1-semialdehyde 2,1-aminomutase: hemL (LZ023_08200).
4) 5-Aminolevulinate <=> Porphobilinogen. 2 5-Aminolevulinate <=> Porphobilinogen + 2 H2O (R00036, EC 4.2.1.24). Catalysed by porphobilinogen synthase: hemB (LZ023_24105).
5) Porphobilinogen <=> Hydroxymethylbilane. 4 Porphobilinogen + H2O <=> Hydroxymethylbilane + 4 Ammonia (R00084, EC 2.5.1.61). Catalysed by hydroxymethylbilane synthase: hemC (LZ023_03060).
6) Hydroxymethylbilane <=> Uroporphyrinogen III. Reaction R03165.
7) Uroporphyrinogen III <=> Coproporphyrinogen III. Uroporphyrinogen III <=> Coproporphyrinogen III + 4 CO2 (R03197, EC 4.1.1.37). Catalysed by uroporphyrinogen decarboxylase: hemE (LZ023_01980).
8) Coproporphyrinogen III <=> Protoporphyrinogen IX. Coproporphyrinogen III + Oxygen <=> Protoporphyrinogen IX + 2 CO2 + 2 H2O (R03220, EC 1.3.3.3). Catalysed by coproporphyrinogen III oxidase: hemF (LZ023_04090). Alternatively: Coproporphyrinogen III + 2 S-Adenosyl-L-methionine <=> Protoporphyrinogen IX + 2 CO2 + 2 L-Methionine + 2 5'-Deoxyadenosine (R06895, EC 1.3.98.3). Catalysed by oxygen-independent coproporphyrinogen III oxidase: hemN (LZ023_13575).
9) Protoporphyrinogen IX <=> Protoporphyrin. Protoporphyrinogen IX + 3 Acceptor <=> Protoporphyrin + 3 Reduced acceptor (R12605, EC 1.3.99.-). Catalysed by protoporphyrinogen IX oxidase: hemJ (LZ023_07455).
10) Protoporphyrin <=> Heme. Protoporphyrin + Fe2+ <=> Heme + 2 H+ (R00310, EC 4.98.1.1). Catalysed by protoporphyrin/coproporphyrin ferrochelatase: hemH (LZ023_34215).

Valine/isoleucine biosynthesis, pyruvate => valine / 2-oxobutanoate => isoleucine (module M00019, complete in this genome)
1) Pyruvate <=> (S)-2-Acetolactate. (S)-2-Acetolactate + CO2 <=> 2 Pyruvate (R00226, EC 2.2.1.6). Catalysed by acetolactate synthase I/II/III large subunit: LZ023_00180; acetolactate synthase I/III small subunit: ilvN (LZ023_00175).
2) (S)-2-Acetolactate <=> 3-Hydroxy-3-methyl-2-oxobutanoic acid (R05071, EC 1.1.1.86). Catalysed by ketol-acid reductoisomerase: ilvC (LZ023_00170).
3) 3-Hydroxy-3-methyl-2-oxobutanoic acid => (R)-2,3-Dihydroxy-3-methylbutanoate. (R)-2,3-Dihydroxy-3-methylbutanoate + NADP+ <=> 3-Hydroxy-3-methyl-2-oxobutanoic acid + NADPH + H+ (R04440, EC 1.1.1.86). Catalysed by ketol-acid reductoisomerase: ilvC.
  Alternative to steps 2-3: (S)-2-Acetolactate => (R)-2,3-Dihydroxy-3-methylbutanoate. (R)-2,3-Dihydroxy-3-methylbutanoate + NADP+ <=> (S)-2-Acetolactate + NADPH + H+ (R04439, EC 1.1.1.86). Catalysed by ketol-acid reductoisomerase: ilvC.
4) (R)-2,3-Dihydroxy-3-methylbutanoate <=> 3-Methyl-2-oxobutanoic acid. (R)-2,3-Dihydroxy-3-methylbutanoate <=> 3-Methyl-2-oxobutanoic acid + H2O (R04441, EC 4.2.1.9). Catalysed by dihydroxy-acid dehydratase: ilvD (LZ023_06055).
5) 3-Methyl-2-oxobutanoic acid <=> L-Valine. Reaction R01214.
6) New starting compound: 2-Oxobutanoate <=> (S)-2-Aceto-2-hydroxybutanoate. Pyruvate + 2-Oxobutanoate <=> (S)-2-Aceto-2-hydroxybutanoate + CO2 (R08648, EC 2.2.1.6). Catalysed by acetolactate synthase I/II/III large subunit: LZ023_00180; acetolactate synthase I/III small subunit: ilvN.
7) (S)-2-Aceto-2-hydroxybutanoate <=> (R)-3-Hydroxy-3-methyl-2-oxopentanoate (R05069, EC 1.1.1.86). Catalysed by ketol-acid reductoisomerase: ilvC.
8) (R)-3-Hydroxy-3-methyl-2-oxopentanoate => (R)-2,3-Dihydroxy-3-methylpentanoate. (R)-2,3-Dihydroxy-3-methylpentanoate + NADP+ <=> (R)-3-Hydroxy-3-methyl-2-oxopentanoate + NADPH + H+ (R05068, EC 1.1.1.86). Catalysed by ketol-acid reductoisomerase: ilvC.
9) (R)-2,3-Dihydroxy-3-methylpentanoate <=> (S)-3-Methyl-2-oxopentanoic acid. (R)-2,3-Dihydroxy-3-methylpentanoate <=> (S)-3-Methyl-2-oxopentanoic acid + H2O (R05070, EC 4.2.1.9). Catalysed by dihydroxy-acid dehydratase: ilvD.
10) (S)-3-Methyl-2-oxopentanoic acid <=> L-Isoleucine. Reaction R02199.

C5 isoprenoid biosynthesis, non-mevalonate pathway (module M00096, complete in this genome)
1) D-Glyceraldehyde 3-phosphate + Pyruvate <=> 1-Deoxy-D-xylulose 5-phosphate. Pyruvate + D-Glyceraldehyde 3-phosphate <=> 1-Deoxy-D-xylulose 5-phosphate + CO2 (R05636, EC 2.2.1.7). Catalysed by 1-deoxy-D-xylulose-5-phosphate synthase: dxs (LZ023_07890).
2) 1-Deoxy-D-xylulose 5-phosphate <=> 2-C-Methyl-D-erythritol 4-phosphate. 2-C-Methyl-D-erythritol 4-phosphate + NADP+ <=> 1-Deoxy-D-xylulose 5-phosphate + NADPH + H+ (R05688, EC 1.1.1.267). Catalysed by 1-deoxy-D-xylulose-5-phosphate reductoisomerase: ispC (LZ023_11730).
3) 2-C-Methyl-D-erythritol 4-phosphate <=> 4-(Cytidine 5'-diphospho)-2-C-methyl-D-erythritol. 2-C-Methyl-D-erythritol 4-phosphate + CTP <=> 4-(Cytidine 5'-diphospho)-2-C-methyl-D-erythritol + Diphosphate (R05633, EC 2.7.7.60). Catalysed by 2-C-methyl-D-erythritol 4-phosphate cytidylyltransferase: ispD (LZ023_11810).
4) 4-(Cytidine 5'-diphospho)-2-C-methyl-D-erythritol <=> 2-Phospho-4-(cytidine 5'-diphospho)-2-C-methyl-D-erythritol. 4-(Cytidine 5'-diphospho)-2-C-methyl-D-erythritol + ATP <=> 2-Phospho-4-(cytidine 5'-diphospho)-2-C-methyl-D-erythritol + ADP (R05634, EC 2.7.1.148). Catalysed by 4-diphosphocytidyl-2-C-methyl-D-erythritol kinase: ispE (LZ023_34315).
5) 2-Phospho-4-(cytidine 5'-diphospho)-2-C-methyl-D-erythritol <=> 2-C-Methyl-D-erythritol 2,4-cyclodiphosphate. 2-Phospho-4-(cytidine 5'-diphospho)-2-C-methyl-D-erythritol <=> 2-C-Methyl-D-erythritol 2,4-cyclodiphosphate + CMP (R05637, EC 4.6.1.12). Catalysed by 2-C-methyl-D-erythritol 2,4-cyclodiphosphate synthase: ispF (LZ023_11830).
6) 2-C-Methyl-D-erythritol 2,4-cyclodiphosphate <=> 1-Hydroxy-2-methyl-2-butenyl 4-diphosphate. 2-C-Methyl-D-erythritol 2,4-cyclodiphosphate + 2 Reduced ferredoxin <=> 1-Hydroxy-2-methyl-2-butenyl 4-diphosphate + H2O + 2 Oxidized ferredoxin (R08689, EC 1.17.7.1). Catalysed by (E)-4-hydroxy-3-methylbut-2-enyl-diphosphate synthase: ispG (LZ023_33040). Alternatively: 1-Hydroxy-2-methyl-2-butenyl 4-diphosphate + H2O + Oxidized flavodoxin <=> 2-C-Methyl-D-erythritol 2,4-cyclodiphosphate + Reduced flavodoxin (R10859, EC 1.17.7.3). Catalysed by (E)-4-hydroxy-3-methylbut-2-enyl-diphosphate synthase: ispG.
7) 1-Hydroxy-2-methyl-2-butenyl 4-diphosphate <=> Isopentenyl diphosphate. 1-Hydroxy-2-methyl-2-butenyl 4-diphosphate + 2 Reduced ferredoxin + 2 H+ <=> Isopentenyl diphosphate + 2 Oxidized ferredoxin + H2O (R05884, EC 1.17.7.4). Catalysed by 4-hydroxy-3-methylbut-2-en-1-yl diphosphate reductase: ispH (LZ023_08860).
8) Isopentenyl diphosphate <=> Dimethylallyl diphosphate (R01123, EC 5.3.3.2). Catalysed by isopentenyl-diphosphate Delta-isomerase: idi (LZ023_17000).

Methylcitrate cycle (module M00982, complete in this genome)
1) Oxaloacetate + Propanoyl-CoA <=> 2-Methylcitrate. 2-Methylcitrate + CoA <=> Propanoyl-CoA + Oxaloacetate + H2O (R00931, EC 2.3.3.5). Catalysed by 2-methylcitrate synthase: prpC (LZ023_20525), prpC (LZ023_21435).
2) 2-Methylcitrate <=> 2-Methyl-trans-aconitate. 2-Methylcitrate <=> 2-Methyl-trans-aconitate + H2O (R11263, EC 4.2.1.117). Catalysed by 2-methylcitrate dehydratase (2-methyl-trans-aconitate forming): acnD (LZ023_20520), acnD (LZ023_21430).
3) 2-Methyl-trans-aconitate <=> (Z)-But-2-ene-1,2,3-tricarboxylate (R11264, EC 5.3.3.-). Catalysed by 2-methylaconitate isomerase: prpF (LZ023_20505), prpF (LZ023_21425).
  Alternative to steps 2-3: 2-Methylcitrate <=> (Z)-But-2-ene-1,2,3-tricarboxylate. 2-Methylcitrate <=> (Z)-But-2-ene-1,2,3-tricarboxylate + H2O (R04424, EC 4.2.1.79). Catalysed by 2-methylcitrate dehydratase: prpD (LZ023_29510).
4) (Z)-But-2-ene-1,2,3-tricarboxylate <=> (2S,3R)-3-Hydroxybutane-1,2,3-tricarboxylate. (2S,3R)-3-Hydroxybutane-1,2,3-tricarboxylate <=> (Z)-But-2-ene-1,2,3-tricarboxylate + H2O (R04425, EC 4.2.1.99). Catalysed by aconitate hydratase 2 / 2-methylisocitrate dehydratase: acnB (LZ023_13685), acnB (LZ023_20490); aconitate hydratase A / 2-methylisocitrate dehydratase: acnA (LZ023_13635).
5) (2S,3R)-3-Hydroxybutane-1,2,3-tricarboxylate <=> Succinate. (2S,3R)-3-Hydroxybutane-1,2,3-tricarboxylate <=> Pyruvate + Succinate (R00409, EC 4.1.3.30). Catalysed by isocitrate/methylisocitrate lyase: aceA (LZ023_16720); methylisocitrate lyase: prpB (LZ023_20530), prpB (LZ023_21440).
6) Succinate <=> Fumarate. Quinone + Succinate <=> Hydroquinone + Fumarate (R02164, EC 1.3.5.1). Catalysed by succinate dehydrogenase flavoprotein subunit: sdhA (LZ023_29810); succinate dehydrogenase cytochrome b subunit: sdhC (LZ023_29820); succinate dehydrogenase membrane anchor subunit: sdhD (LZ023_29815).
7) Fumarate <=> (S)-Malate. (S)-Malate <=> Fumarate + H2O (R01082, EC 4.2.1.2). Catalysed by fumarate hydratase, class I: LZ023_09980.
8) (S)-Malate <=> Oxaloacetate. (S)-Malate + Quinone <=> Oxaloacetate + Hydroquinone (R00361, EC 1.1.5.4). Catalysed by malate dehydrogenase (quinone): mqo (LZ023_03605), mqo (LZ023_34160).

Histidine biosynthesis, PRPP => histidine (module M00026, complete in this genome)
1) 5-Phospho-alpha-D-ribose 1-diphosphate <=> 1-(5-Phospho-D-ribosyl)-ATP. 1-(5-Phospho-D-ribosyl)-ATP + Diphosphate <=> ATP + 5-Phospho-alpha-D-ribose 1-diphosphate (R01071, EC 2.4.2.17). Catalysed by ATP phosphoribosyltransferase: hisG (LZ023_09475).
2) 1-(5-Phospho-D-ribosyl)-ATP <=> Phosphoribosyl-AMP. Reaction R04035.
3) Phosphoribosyl-AMP <=> 5-(5-Phospho-D-ribosylaminoformimino)-1-(5-phosphoribosyl)-imidazole-4-carboxamide. Phosphoribosyl-AMP + H2O <=> 5-(5-Phospho-D-ribosylaminoformimino)-1-(5-phosphoribosyl)-imidazole-4-carboxamide (R04037, EC 3.5.4.19). Catalysed by phosphoribosyl-AMP cyclohydrolase: hisI (LZ023_02135).
4) 5-(5-Phospho-D-ribosylaminoformimino)-1-(5-phosphoribosyl)-imidazole-4-carboxamide <=> N-(5'-Phospho-D-1'-ribulosylformimino)-5-amino-1-(5''-phospho-D-ribosyl)-4-imidazolecarboxamide (R04640, EC 5.3.1.16). Catalysed by phosphoribosylformimino-5-aminoimidazole carboxamide ribotide isomerase: hisA (LZ023_02430).
